Ribosome - Anaeromyxobacter dehalogenans 2CP-C
KEGG pathway ade03010
Organism: Anaeromyxobacter dehalogenans 2CP-C (Prokaryotes > Bacteria > Myxococcota > Anaeromyxobacter)
The steps and any description are KEGG's general ones. This genome's genes are matched to them by orthology.
Class: Genetic Information Processing > Translation

Genes
  Adeh_R0011: 16S ribosomal RNA [K01977]
  Adeh_R0038: 16S ribosomal RNA [K01977]
  Adeh_R0014: 23S ribosomal RNA [K01980]
  Adeh_R0035: 23S ribosomal RNA [K01980]
  Adeh_R0015: 5S ribosomal RNA [K01985]
  Adeh_R0034: 5S ribosomal RNA [K01985]
  Adeh_1520: SSU ribosomal protein S1P [K02945]
  Adeh_3673: ribosomal protein S1 [K02945]
  Adeh_0273: SSU ribosomal protein S2P [K02967]
  Adeh_1940: SSU ribosomal protein S3P [K02982]
  Adeh_1920: SSU ribosomal protein S4P [K02986]
  Adeh_1929: SSU ribosomal protein S5P [K02988]
  Adeh_0118: SSU ribosomal protein S6P [K02990]
  Adeh_1949: SSU ribosomal protein S7P [K02992]
  Adeh_1932: SSU ribosomal protein S8P [K02994]
  Adeh_3371: SSU ribosomal protein S9P [K02996]
  Adeh_1946: SSU ribosomal protein S10P [K02946]
  Adeh_1921: SSU ribosomal protein S11P [K02948]
  Adeh_1950: SSU ribosomal protein S12P [K02950]
  Adeh_1922: SSU ribosomal protein S13P [K02952]
  Adeh_1933: SSU ribosomal protein S14P [K02954]
  Adeh_1106: SSU ribosomal protein S15P [K02956]
  Adeh_1916: SSU ribosomal protein S16P [K02959]
  Adeh_1937: SSU ribosomal protein S17P [K02961]
  Adeh_0117: SSU ribosomal protein S18P [K02963]
  Adeh_1942: SSU ribosomal protein S19P [K02965]
  Adeh_2725: SSU ribosomal protein S20P [K02968]
  Adeh_0718: SSU ribosomal protein S21P [K02970]
  Adeh_1589: LSU ribosomal protein L1P [K02863]
  Adeh_1943: LSU ribosomal protein L2P [K02886]
  Adeh_1988: LSU ribosomal protein L3P [K02906]
  Adeh_1945: LSU ribosomal protein L4P [K02926]
  Adeh_1934: LSU ribosomal protein L5P [K02931]
  Adeh_1931: LSU ribosomal protein L6P [K02933]
  Adeh_0116: LSU ribosomal protein L9P [K02939]
  Adeh_1590: LSU ribosomal protein L10P [K02864]
  Adeh_1588: LSU ribosomal protein L11P [K02867]
  Adeh_1591: LSU ribosomal protein L12P [K02935]
  Adeh_3372: LSU ribosomal protein L13P [K02871]
  Adeh_1936: LSU ribosomal protein L14P [K02874]
  Adeh_1927: LSU ribosomal protein L15P [K02876]
  Adeh_1939: LSU ribosomal protein L16P [K02878]
  Adeh_1918: LSU ribosomal protein L17P [K02879]
  Adeh_1930: LSU ribosomal protein L18P [K02881]
  Adeh_1912: LSU ribosomal protein L19P [K02884]
  Adeh_1973: LSU ribosomal protein L20P [K02887]
  Adeh_4182: LSU ribosomal protein L21P [K02888]
  Adeh_1941: LSU ribosomal protein L22P [K02890]
  Adeh_1944: LSU ribosomal protein L23P [K02892]
  Adeh_1935: LSU ribosomal protein L24P [K02895]
  Adeh_0120: LSU ribosomal protein L25P [K02897]
  Adeh_4181: LSU ribosomal protein L27P [K02899]
  Adeh_1938: LSU ribosomal protein L29P [K02904]
  Adeh_1928: LSU ribosomal protein L30P [K02907]
  Adeh_0689: LSU ribosomal protein L31P [K02909]
  Adeh_2752: LSU ribosomal protein L32P [K02911]
  Adeh_1585: LSU ribosomal protein L33P [K02913]
  Adeh_4361: LSU ribosomal protein L34P [K02914]
  Adeh_1974: LSU ribosomal protein L35P [K02916]
  Adeh_1923: LSU ribosomal protein L36P [K02919]
